Metabolic pathways - Legionella pneumophila subsp. pneumophila ATCC 43290 (serogroup 12) (part 3 of 6)
KEGG pathway lpe01100
Organism: Legionella pneumophila subsp. pneumophila ATCC 43290 (serogroup 12) (Prokaryotes > Bacteria > other Gammaproteobacteria > Legionella)
Derived from the reference map by orthology, which does not show that the pathway is active here.

GDP-Man biosynthesis, Fru-6P => GDP-Man (module M01000, complete in this genome)
1) D-Fructose 6-phosphate <=> D-Mannose 6-phosphate. D-Mannose 6-phosphate <=> D-Fructose 6-phosphate (R00772, EC 5.3.1.8). Catalysed by mannose-1-phosphate guanylyltransferase / mannose-6-phosphate isomerase: lp12_2876.
2) D-Mannose 6-phosphate <=> D-Mannose 1-phosphate (R01818, EC 5.4.2.8). Catalysed by phosphomannomutase / phosphoglucomutase: lp12_2478.
3) D-Mannose 1-phosphate <=> GDP-mannose. GTP + D-Mannose 1-phosphate <=> Diphosphate + GDP-mannose (R00885, EC 2.7.7.13). Catalysed by mannose-1-phosphate guanylyltransferase / mannose-6-phosphate isomerase: lp12_2876.

C10-C20 isoprenoid biosynthesis, bacteria (module M00364, complete in this genome)
1) Dimethylallyl diphosphate + Isopentenyl diphosphate <=> Geranyl diphosphate. Dimethylallyl diphosphate + Isopentenyl diphosphate <=> Diphosphate + Geranyl diphosphate (R01658, EC 2.5.1.1). Catalysed by farnesyl diphosphate synthase: lp12_2322.
2) Geranyl diphosphate + Isopentenyl diphosphate <=> trans,trans-Farnesyl diphosphate. Geranyl diphosphate + Isopentenyl diphosphate <=> Diphosphate + trans,trans-Farnesyl diphosphate (R02003, EC 2.5.1.10). Catalysed by farnesyl diphosphate synthase: lp12_2322.
3) trans,trans-Farnesyl diphosphate + Isopentenyl diphosphate <=> Geranylgeranyl diphosphate. Reaction R02061. No gene is listed for this step.

Glutathione biosynthesis, glutamate => glutathione (module M00118, complete in this genome)
1) L-Glutamate <=> gamma-L-Glutamyl-L-cysteine. ATP + L-Glutamate + L-Cysteine <=> ADP + Orthophosphate + gamma-L-Glutamyl-L-cysteine (R00894, EC 6.3.2.2). Catalysed by glutamate---cysteine ligase: lp12_1786; glutamate---cysteine ligase / carboxylate-amine ligase: lp12_0623, lp12_2712.
2) gamma-L-Glutamyl-L-cysteine <=> Glutathione. ATP + gamma-L-Glutamyl-L-cysteine + Glycine <=> ADP + Orthophosphate + Glutathione (R00497, EC 6.3.2.3). Catalysed by glutathione synthase: lp12_1785.

Phosphate acetyltransferase-acetate kinase pathway, acetyl-CoA => acetate (module M00579, complete in this genome)
1) Acetyl-CoA <=> Acetyl phosphate. Acetyl-CoA + Orthophosphate <=> CoA + Acetyl phosphate (R00230, EC 2.3.1.8). Catalysed by phosphate acetyltransferase: lp12_2253.
2) Acetyl phosphate <=> Acetate. ATP + Acetate <=> ADP + Acetyl phosphate (R00315, EC 2.7.2.1). Catalysed by acetate kinase: lp12_2254.

Proline degradation, proline => glutamate (module M00970, complete in this genome)
1) L-Proline <=> (S)-1-Pyrroline-5-carboxylate. L-Proline + Quinone <=> (S)-1-Pyrroline-5-carboxylate + Hydroquinone (R01253, EC 1.5.5.2). Catalysed by RHH-type transcriptional regulator, proline utilization regulon repressor / proline dehydrogenase / delta 1-pyrroline-5-carboxylate dehydrogenase: lp12_1634.
2) (S)-1-Pyrroline-5-carboxylate <=> L-Glutamate 5-semialdehyde. L-Glutamate 5-semialdehyde <=> (S)-1-Pyrroline-5-carboxylate + H2O (R03314). Non-enzymatic.
3) L-Glutamate 5-semialdehyde <=> L-Glutamate. L-Glutamate 5-semialdehyde + NADP+ + H2O <=> L-Glutamate + NADPH + H+ (R13148, EC 1.2.1.88). Catalysed by RHH-type transcriptional regulator, proline utilization regulon repressor / proline dehydrogenase / delta 1-pyrroline-5-carboxylate dehydrogenase: lp12_1634.

Reductive citrate cycle (Arnon-Buchanan cycle) (module M00173, partly present)
1) Acetyl-CoA <=> Pyruvate. Reaction R01196 (lp12_0969, lp12_0970), as in the alternative to steps 1-3 of module M00307.
2) Pyruvate <=> Phosphoenolpyruvate. ATP + Pyruvate + H2O <=> AMP + Phosphoenolpyruvate + Orthophosphate (R00199, EC 2.7.9.2). Catalysed by pyruvate, water dikinase: lp12_0822.
3) Phosphoenolpyruvate <=> Oxaloacetate. Orthophosphate + Oxaloacetate <=> H2O + Phosphoenolpyruvate + CO2 (R00345, EC 4.1.1.31). Catalysed by phosphoenolpyruvate carboxylase: lp12_1545.
* Alternative to steps 2-3: Pyruvate <=> Oxaloacetate. ATP + Pyruvate + HCO3- <=> ADP + Orthophosphate + Oxaloacetate (R00344, EC 6.4.1.1). Catalysed by pyruvate carboxylase subunit A: lp12_2657; pyruvate carboxylase subunit B: lp12_0469.
4) Oxaloacetate <=> (S)-Malate. Reaction R00342 (lp12_2345), as in step 10 of module M00009.
5) (S)-Malate <=> Fumarate. Reaction R01082 (lp12_2926), as in step 9 of module M00009.
6) Fumarate <=> Succinate. Reaction R02164 (lp12_0535, lp12_0536, lp12_0533, lp12_0534), as in step 8 of module M00009.
7) Succinate <=> Succinyl-CoA. Reaction R00405 (lp12_0540, lp12_0539), as in step 7 of module M00009.
8) Succinyl-CoA <=> 2-Oxoglutarate. Reaction R01197 (lp12_0969, lp12_0970), as in the alternative to steps 4-5 of module M00009.
9) 2-Oxoglutarate <=> Isocitrate. Reaction R00267 (icd), as in step 3 of module M00009.
10) Isocitrate <=> cis-Aconitate. Reaction R01900 (lp12_1628), as in step 2 of module M00009.
11) cis-Aconitate <=> Citrate. Reaction R01325 (lp12_1628), as in step 2 of module M00009.
12) Citrate <=> (3S)-Citryl-CoA. Reaction R01322. No gene is listed for this step.
13) (3S)-Citryl-CoA <=> Oxaloacetate + Acetyl-CoA. Reaction R00354. No gene is listed for this step.

Tetrahydrofolate biosynthesis, GTP => THF (module M00126, partly present)
1) GTP <=> Formamidopyrimidine nucleoside triphosphate. Reaction R00428 (lp12_2757), as in step 1 of module M00988.
2) Formamidopyrimidine nucleoside triphosphate <=> 2,5-Diaminopyrimidine nucleoside triphosphate. Reaction R05046 (lp12_2757), as in step 2 of module M00988.
3) 2,5-Diaminopyrimidine nucleoside triphosphate <=> 2,5-Diamino-6-(5'-triphosphoryl-3',4'-trihydroxy-2'-oxopentyl)-amino-4-oxopyrimidine. Reaction R05048 (lp12_2757), as in step 3 of module M00988.
4) 2,5-Diamino-6-(5'-triphosphoryl-3',4'-trihydroxy-2'-oxopentyl)-amino-4-oxopyrimidine <=> 7,8-Dihydroneopterin 3'-triphosphate. Reaction R04639 (lp12_2757), as in step 4 of module M00988.
5) 7,8-Dihydroneopterin 3'-triphosphate <=> Dihydroneopterin phosphate. Reaction R04638. No gene is listed for this step.
6) Dihydroneopterin phosphate <=> 7,8-Dihydroneopterin. Reaction R04621. No gene is listed for this step.
7) 7,8-Dihydroneopterin <=> 6-(Hydroxymethyl)-7,8-dihydropterin. 7,8-Dihydroneopterin <=> Glycolaldehyde + 6-(Hydroxymethyl)-7,8-dihydropterin (R03504, EC 4.1.2.25). Catalysed by 7,8-dihydroneopterin aldolase/epimerase/oxygenase: lp12_1970.
8) 6-(Hydroxymethyl)-7,8-dihydropterin <=> 6-Hydroxymethyl-7,8-dihydropterin diphosphate. ATP + 6-(Hydroxymethyl)-7,8-dihydropterin <=> AMP + 6-Hydroxymethyl-7,8-dihydropterin diphosphate (R03503, EC 2.7.6.3). Catalysed by 2-amino-4-hydroxy-6-hydroxymethyldihydropteridine diphosphokinase: lp12_1477.
9) From the product of step 7: 6-(Hydroxymethyl)-7,8-dihydropterin <=> Dihydropteroate. 6-(Hydroxymethyl)-7,8-dihydropterin + 4-Aminobenzoate <=> Dihydropteroate + H2O (R03066, EC 2.5.1.15). Catalysed by dihydropteroate synthase: lp12_2786.
10) From the product of step 8: 6-Hydroxymethyl-7,8-dihydropterin diphosphate <=> Dihydropteroate. 6-Hydroxymethyl-7,8-dihydropterin diphosphate + 4-Aminobenzoate <=> Diphosphate + Dihydropteroate (R03067, EC 2.5.1.15). Catalysed by dihydropteroate synthase: lp12_2786.
11) Dihydropteroate <=> Dihydrofolate. ATP + Dihydropteroate + L-Glutamate <=> ADP + Orthophosphate + Dihydrofolate (R02237, EC 6.3.2.12, 6.3.2.17). Catalysed by dihydrofolate synthase / folylpolyglutamate synthase: lp12_1280.
12) Dihydrofolate <=> Tetrahydrofolate. Tetrahydrofolate + NAD+ <=> Dihydrofolate + NADH + H+ (R00936, EC 1.5.1.3). Catalysed by dihydrofolate reductase: lp12_0303. Alternatively: Tetrahydrofolate + NADP+ <=> Dihydrofolate + NADPH + H+ (R00939, EC 1.5.1.3). Catalysed by dihydrofolate reductase: lp12_0303.

De novo purine biosynthesis, PRPP + glutamine => IMP (module M00048, partly present)
1) 5-Phospho-alpha-D-ribose 1-diphosphate + L-Glutamine <=> 5-Phosphoribosylamine. 5-Phosphoribosylamine + Diphosphate + L-Glutamate <=> L-Glutamine + 5-Phospho-alpha-D-ribose 1-diphosphate + H2O (R01072, EC 2.4.2.14). Catalysed by amidophosphoribosyltransferase: lp12_1612.
2) 5-Phosphoribosylamine <=> 5'-Phosphoribosylglycinamide. ATP + 5-Phosphoribosylamine + Glycine <=> ADP + Orthophosphate + 5'-Phosphoribosylglycinamide (R04144, EC 6.3.4.13). Catalysed by phosphoribosylamine---glycine ligase: lp12_1611.
3) 5'-Phosphoribosylglycinamide <=> 5'-Phosphoribosyl-N-formylglycinamide. 10-Formyltetrahydrofolate + 5'-Phosphoribosylglycinamide <=> Tetrahydrofolate + 5'-Phosphoribosyl-N-formylglycinamide (R04325, EC 2.1.2.2). Catalysed by phosphoribosylglycinamide formyltransferase 1: lp12_1610.
4) 5'-Phosphoribosyl-N-formylglycinamide <=> 2-(Formamido)-N1-(5'-phosphoribosyl)acetamidine. ATP + 5'-Phosphoribosyl-N-formylglycinamide + L-Glutamine + H2O <=> ADP + Orthophosphate + 2-(Formamido)-N1-(5'-phosphoribosyl)acetamidine + L-Glutamate (R04463, EC 6.3.5.3). Catalysed by phosphoribosylformylglycinamidine synthase subunit PurQ / glutaminase: lp12_1614; phosphoribosylformylglycinamidine synthase subunit PurL: lp12_1616.
5) 2-(Formamido)-N1-(5'-phosphoribosyl)acetamidine <=> Aminoimidazole ribotide. ATP + 2-(Formamido)-N1-(5'-phosphoribosyl)acetamidine <=> ADP + Orthophosphate + Aminoimidazole ribotide (R04208, EC 6.3.3.1). Catalysed by phosphoribosylformylglycinamidine cyclo-ligase: lp12_1615.
6) Aminoimidazole ribotide <=> 5-Carboxyamino-1-(5-phospho-D-ribosyl)imidazole. ATP + Aminoimidazole ribotide + HCO3- <=> ADP + Orthophosphate + 5-Carboxyamino-1-(5-phospho-D-ribosyl)imidazole (R07404, EC 6.3.4.18). Catalysed by 5-(carboxyamino)imidazole ribonucleotide synthase: lp12_0221.
7) 5-Carboxyamino-1-(5-phospho-D-ribosyl)imidazole <=> 1-(5-Phospho-D-ribosyl)-5-amino-4-imidazolecarboxylate (R07405, EC 5.4.99.18). Catalysed by 5-(carboxyamino)imidazole ribonucleotide mutase: lp12_0222.
8) 1-(5-Phospho-D-ribosyl)-5-amino-4-imidazolecarboxylate <=> 1-(5'-Phosphoribosyl)-5-amino-4-(N-succinocarboxamide)-imidazole. ATP + 1-(5-Phospho-D-ribosyl)-5-amino-4-imidazolecarboxylate + L-Aspartate <=> ADP + Orthophosphate + 1-(5'-Phosphoribosyl)-5-amino-4-(N-succinocarboxamide)-imidazole (R04591, EC 6.3.2.6). Catalysed by phosphoribosylaminoimidazole-succinocarboxamide synthase: lp12_1613.
9) 1-(5'-Phosphoribosyl)-5-amino-4-(N-succinocarboxamide)-imidazole <=> 1-(5'-Phosphoribosyl)-5-amino-4-imidazolecarboxamide. 1-(5'-Phosphoribosyl)-5-amino-4-(N-succinocarboxamide)-imidazole <=> Fumarate + 1-(5'-Phosphoribosyl)-5-amino-4-imidazolecarboxamide (R04559, EC 4.3.2.2). Catalysed by adenylosuccinate lyase: lp12_0818.
10) 1-(5'-Phosphoribosyl)-5-amino-4-imidazolecarboxamide <=> 1-(5'-Phosphoribosyl)-5-formamido-4-imidazolecarboxamide. 10-Formyltetrahydrofolate + 1-(5'-Phosphoribosyl)-5-amino-4-imidazolecarboxamide <=> Tetrahydrofolate + 1-(5'-Phosphoribosyl)-5-formamido-4-imidazolecarboxamide (R04560, EC 2.1.2.3). Catalysed by phosphoribosylaminoimidazolecarboxamide formyltransferase / IMP cyclohydrolase: lp12_0463.
11) 1-(5'-Phosphoribosyl)-5-formamido-4-imidazolecarboxamide <=> IMP. IMP + H2O <=> 1-(5'-Phosphoribosyl)-5-formamido-4-imidazolecarboxamide (R01127, EC 3.5.4.10). Catalysed by phosphoribosylaminoimidazolecarboxamide formyltransferase / IMP cyclohydrolase: lp12_0463.

KDO2-lipid A biosynthesis, Raetz pathway, LpxL-LpxM type (module M00060, partly present)
1) UDP-N-acetyl-alpha-D-glucosamine <=> UDP-3-O-(3-hydroxytetradecanoyl)-N-acetylglucosamine. (3R)-3-Hydroxytetradecanoyl-[acyl-carrier protein] + UDP-N-acetyl-alpha-D-glucosamine <=> Acyl-carrier protein + UDP-3-O-(3-hydroxytetradecanoyl)-N-acetylglucosamine (R04567, EC 2.3.1.129). Catalysed by UDP-N-acetylglucosamine acyltransferase: lp12_0515, lp12_2932.
2) UDP-3-O-(3-hydroxytetradecanoyl)-N-acetylglucosamine <=> UDP-3-O-(3-hydroxytetradecanoyl)-D-glucosamine. UDP-3-O-(3-hydroxytetradecanoyl)-N-acetylglucosamine + H2O <=> UDP-3-O-(3-hydroxytetradecanoyl)-D-glucosamine + Acetate (R04587, EC 3.5.1.108). Catalysed by UDP-3-O-[3-hydroxymyristoyl] N-acetylglucosamine deacetylase: lp12_2601.
3) UDP-3-O-(3-hydroxytetradecanoyl)-D-glucosamine <=> UDP-2,3-bis(3-hydroxytetradecanoyl)glucosamine. UDP-3-O-(3-hydroxytetradecanoyl)-D-glucosamine + (3R)-3-Hydroxytetradecanoyl-[acyl-carrier protein] <=> UDP-2,3-bis(3-hydroxytetradecanoyl)glucosamine + Acyl-carrier protein (R04550, EC 2.3.1.191). Catalysed by UDP-3-O-[3-hydroxymyristoyl] glucosamine N-acyltransferase: lp12_0101, lp12_0512, lp12_2933.
4) UDP-2,3-bis(3-hydroxytetradecanoyl)glucosamine <=> Lipid X. UDP-2,3-bis(3-hydroxytetradecanoyl)glucosamine + H2O <=> UMP + Lipid X (R04549, EC 3.6.1.54). Catalysed by UDP-2,3-diacylglucosamine hydrolase: lp12_1490.
5) UDP-2,3-bis(3-hydroxytetradecanoyl)glucosamine + Lipid X <=> Lipid A disaccharide. UDP-2,3-bis(3-hydroxytetradecanoyl)glucosamine + Lipid X <=> UDP + Lipid A disaccharide (R04606, EC 2.4.1.182). Catalysed by lipid-A-disaccharide synthase: lp12_1309, lp12_2934.
6) Lipid A disaccharide <=> 2,3,2'3'-Tetrakis(3-hydroxytetradecanoyl)-D-glucosaminyl-1,6-beta-D-glucosamine 1,4'-bisphosphate. ATP + Lipid A disaccharide <=> ADP + 2,3,2'3'-Tetrakis(3-hydroxytetradecanoyl)-D-glucosaminyl-1,6-beta-D-glucosamine 1,4'-bisphosphate (R04657, EC 2.7.1.130). Catalysed by tetraacyldisaccharide 4'-kinase: lp12_1757.
7) 2,3,2'3'-Tetrakis(3-hydroxytetradecanoyl)-D-glucosaminyl-1,6-beta-D-glucosamine 1,4'-bisphosphate <=> 3-Deoxy-D-manno-octulosonyl-lipid IV(A). 2,3,2'3'-Tetrakis(3-hydroxytetradecanoyl)-D-glucosaminyl-1,6-beta-D-glucosamine 1,4'-bisphosphate + CMP-3-deoxy-D-manno-octulosonate <=> 3-Deoxy-D-manno-octulosonyl-lipid IV(A) + CMP (R04658, EC 2.4.99.12). Catalysed by 3-deoxy-D-manno-octulosonic-acid transferase: lp12_2332.
8) 3-Deoxy-D-manno-octulosonyl-lipid IV(A) <=> KDO2-lipid IVA. 3-Deoxy-D-manno-octulosonyl-lipid IV(A) + CMP-3-deoxy-D-manno-octulosonate <=> KDO2-lipid IVA + CMP (R05074, EC 2.4.99.13). Catalysed by 3-deoxy-D-manno-octulosonic-acid transferase: lp12_2332.
9) KDO2-lipid IVA <=> Lauroyl-KDO2-lipid IV(A). Dodecanoyl-[acyl-carrier protein] + KDO2-lipid IVA <=> Lauroyl-KDO2-lipid IV(A) + Acyl-carrier protein (R05146, EC 2.3.1.241). Catalysed by Kdo2-lipid IVA lauroyltransferase/acyltransferase: lp12_0364, lp12_2929, waaM (lp12_2930).
10) Lauroyl-KDO2-lipid IV(A) <=> KDO2-lipid A. Reaction R05075. No gene is listed for this step.

Pentose phosphate pathway (Pentose phosphate cycle) (module M00004, partly present)
1) beta-D-Glucose 6-phosphate <=> D-Glucono-1,5-lactone 6-phosphate. Reaction R02736 (lp12_0419), as in step 1 of module M00008. Alternatively: beta-D-Glucose 6-phosphate + NAD+ <=> D-Glucono-1,5-lactone 6-phosphate + NADH + H+ (R10907, EC 1.1.1.363). Catalysed by glucose-6-phosphate 1-dehydrogenase: lp12_0419.
2) D-Glucono-1,5-lactone 6-phosphate <=> 6-Phospho-D-gluconate. Reaction R02035 (lp12_0420), as in step 2 of module M00008.
3) 6-Phospho-D-gluconate <=> D-Ribulose 5-phosphate. Reaction R01528 or R10221. No gene is listed for this step.
4) D-Ribulose 5-phosphate <=> D-Xylulose 5-phosphate (R01529, EC 5.1.3.1). Catalysed by ribulose-phosphate 3-epimerase: lp12_0672.
5) From the product of step 3: D-Ribulose 5-phosphate <=> D-Ribose 5-phosphate. D-Ribose 5-phosphate <=> D-Ribulose 5-phosphate (R01056, EC 5.3.1.6). Catalysed by ribose 5-phosphate isomerase A: lp12_0095.
6) D-Ribose 5-phosphate + D-Xylulose 5-phosphate <=> Sedoheptulose 7-phosphate + D-Glyceraldehyde 3-phosphate. Sedoheptulose 7-phosphate + D-Glyceraldehyde 3-phosphate <=> D-Ribose 5-phosphate + D-Xylulose 5-phosphate (R01641, EC 2.2.1.1). Catalysed by transketolase: lp12_0140.
7) Sedoheptulose 7-phosphate + D-Glyceraldehyde 3-phosphate <=> D-Erythrose 4-phosphate + D-Fructose 6-phosphate. Reaction R08575. No gene is listed for this step.
8) D-Erythrose 4-phosphate + D-Xylulose 5-phosphate <=> D-Fructose 6-phosphate + D-Glyceraldehyde 3-phosphate. D-Fructose 6-phosphate + D-Glyceraldehyde 3-phosphate <=> D-Erythrose 4-phosphate + D-Xylulose 5-phosphate (R01067, EC 2.2.1.1). Catalysed by transketolase: lp12_0140.
9) D-Fructose 6-phosphate <=> alpha-D-Glucose 6-phosphate. Reaction R13199 (lp12_0773), as in step 2 of module M00001.
10) alpha-D-Glucose 6-phosphate <=> beta-D-Glucose 6-phosphate (R02739, EC 5.3.1.9). Catalysed by glucose-6-phosphate isomerase: lp12_0773.

Riboflavin biosynthesis, plants and bacteria, GTP => riboflavin/FMN/FAD (module M00125, partly present)
1) GTP <=> 2,5-Diamino-6-(5-phospho-D-ribosylamino)pyrimidin-4(3H)-one. GTP + 4 H2O <=> Formate + 2,5-Diamino-6-(5-phospho-D-ribosylamino)pyrimidin-4(3H)-one + 2 Orthophosphate (R00425, EC 3.5.4.25). Catalysed by 3,4-dihydroxy 2-butanone 4-phosphate synthase / GTP cyclohydrolase II: lp12_1160.
2) 2,5-Diamino-6-(5-phospho-D-ribosylamino)pyrimidin-4(3H)-one <=> 5-Amino-6-(5'-phosphoribosylamino)uracil. 2,5-Diamino-6-(5-phospho-D-ribosylamino)pyrimidin-4(3H)-one + H2O <=> 5-Amino-6-(5'-phosphoribosylamino)uracil + Ammonia (R03459, EC 3.5.4.26). Catalysed by diaminohydroxyphosphoribosylaminopyrimidine deaminase / 5-amino-6-(5-phosphoribosylamino)uracil reductase: lp12_1158.
3) 5-Amino-6-(5'-phosphoribosylamino)uracil <=> 5-Amino-6-(5'-phospho-D-ribitylamino)uracil. 5-Amino-6-(5'-phospho-D-ribitylamino)uracil + NADP+ <=> 5-Amino-6-(5'-phosphoribosylamino)uracil + NADPH + H+ (R03458, EC 1.1.1.193). Catalysed by diaminohydroxyphosphoribosylaminopyrimidine deaminase / 5-amino-6-(5-phosphoribosylamino)uracil reductase: lp12_1158.
4) 5-Amino-6-(5'-phospho-D-ribitylamino)uracil <=> 5-Amino-6-(1-D-ribitylamino)uracil. Reaction R07280. No gene is listed for this step.
5) New starting compound: D-Ribulose 5-phosphate <=> L-3,4-Dihydroxybutan-2-one 4-phosphate. D-Ribulose 5-phosphate <=> L-3,4-Dihydroxybutan-2-one 4-phosphate + Formate (R07281, EC 4.1.99.12). Catalysed by 3,4-dihydroxy 2-butanone 4-phosphate synthase / GTP cyclohydrolase II: lp12_1160.
6) 5-Amino-6-(1-D-ribitylamino)uracil + L-3,4-Dihydroxybutan-2-one 4-phosphate <=> 6,7-Dimethyl-8-(D-ribityl)lumazine. 5-Amino-6-(1-D-ribitylamino)uracil + L-3,4-Dihydroxybutan-2-one 4-phosphate <=> 6,7-Dimethyl-8-(D-ribityl)lumazine + 2 H2O + Orthophosphate (R04457, EC 2.5.1.78). Catalysed by 6,7-dimethyl-8-ribityllumazine synthase: lp12_1161.
7) 6,7-Dimethyl-8-(D-ribityl)lumazine <=> Riboflavin. 2 6,7-Dimethyl-8-(D-ribityl)lumazine <=> Riboflavin + 5-Amino-6-(1-D-ribitylamino)uracil (R00066, EC 2.5.1.9). Catalysed by riboflavin synthase: lp12_1159.
8) Riboflavin <=> FMN. ATP + Riboflavin <=> ADP + FMN (R00549, EC 2.7.1.26). Catalysed by riboflavin kinase / FMN adenylyltransferase: lp12_0958.
9) FMN <=> FAD. ATP + FMN <=> Diphosphate + FAD (R00161, EC 2.7.7.2). Catalysed by riboflavin kinase / FMN adenylyltransferase: lp12_0958.

Leucine degradation, leucine => acetoacetate + acetyl-CoA (module M00036, partly present)
1) L-Leucine <=> 4-Methyl-2-oxopentanoate. Reaction R01090. No gene is listed for this step.
2) 4-Methyl-2-oxopentanoate + Enzyme N6-(lipoyl)lysine => [Dihydrolipoyllysine-residue (2-methylpropanoyl)transferase] S-(3-methylbutanoyl)dihydrolipoyllysine. 4-Methyl-2-oxopentanoate + Thiamin diphosphate <=> 3-Methyl-1-hydroxybutyl-ThPP + CO2 (R07601, EC 1.2.4.4). Catalysed by 2-oxoisovalerate dehydrogenase E1 component subunit alpha: lp12_1496; 2-oxoisovalerate dehydrogenase E1 component subunit beta: lp12_1497; 2-oxoisovalerate dehydrogenase E1 component: lp12_2574. Then: 3-Methyl-1-hydroxybutyl-ThPP + Enzyme N6-(lipoyl)lysine <=> [Dihydrolipoyllysine-residue (2-methylpropanoyl)transferase] S-(3-methylbutanoyl)dihydrolipoyllysine + Thiamin diphosphate (R07602, EC 1.2.4.4). Catalysed by 2-oxoisovalerate dehydrogenase E1 component subunit alpha: lp12_1496; 2-oxoisovalerate dehydrogenase E1 component subunit beta: lp12_1497; 2-oxoisovalerate dehydrogenase E1 component: lp12_2574.
3) [Dihydrolipoyllysine-residue (2-methylpropanoyl)transferase] S-(3-methylbutanoyl)dihydrolipoyllysine <=> 3-Methylbutanoyl-CoA + Enzyme N6-(dihydrolipoyl)lysine. 3-Methylbutanoyl-CoA + Enzyme N6-(dihydrolipoyl)lysine <=> CoA + [Dihydrolipoyllysine-residue (2-methylpropanoyl)transferase] S-(3-methylbutanoyl)dihydrolipoyllysine (R04097, EC 2.3.1.168). Catalysed by 2-oxoisovalerate dehydrogenase E2 component (dihydrolipoyl transacylase): lp12_1498.
4) Enzyme N6-(dihydrolipoyl)lysine <=> Enzyme N6-(lipoyl)lysine. Reaction R07618 (lp12_1440), as in step 6 of module M00009.
5) From the product of step 3: 3-Methylbutanoyl-CoA <=> 3-Methylcrotonyl-CoA. 3-Methylbutanoyl-CoA + FAD <=> 3-Methylcrotonyl-CoA + FADH2 (R04095, EC 1.3.8.4). Catalysed by isovaleryl-CoA dehydrogenase: lp12_1763.
6) 3-Methylcrotonyl-CoA <=> 3-Methylglutaconyl-CoA. ATP + 3-Methylcrotonyl-CoA + HCO3- <=> ADP + Orthophosphate + 3-Methylglutaconyl-CoA (R04138, EC 6.4.1.4). Catalysed by 3-methylcrotonyl-CoA carboxylase alpha subunit: lp12_1768; 3-methylcrotonyl-CoA carboxylase beta subunit: lp12_1766.
7) 3-Methylglutaconyl-CoA <=> (S)-3-Hydroxy-3-methylglutaryl-CoA. (S)-3-Hydroxy-3-methylglutaryl-CoA <=> 3-Methylglutaconyl-CoA + H2O (R02085, EC 4.2.1.18). Catalysed by methylglutaconyl-CoA hydratase: lp12_1767.
8) (S)-3-Hydroxy-3-methylglutaryl-CoA <=> Acetoacetate. (S)-3-Hydroxy-3-methylglutaryl-CoA <=> Acetyl-CoA + Acetoacetate (R01360, EC 4.1.3.4). Catalysed by hydroxymethylglutaryl-CoA lyase: lp12_1769.

Ubiquinone biosynthesis, prokaryotes, chorismate (+ polyprenyl-PP) => ubiquinol (module M00117, partly present)
1) Chorismate <=> 4-Hydroxybenzoate. Reaction R01302. No gene is listed for this step.
2) 4-Hydroxybenzoate + all-trans-Polyprenyl diphosphate <=> 4-Hydroxy-3-polyprenylbenzoate. all-trans-Polyprenyl diphosphate + 4-Hydroxybenzoate <=> 4-Hydroxy-3-polyprenylbenzoate + Diphosphate (R05000, EC 2.5.1.39). Catalysed by 4-hydroxybenzoate polyprenyltransferase: lp12_1368.
3) 4-Hydroxy-3-polyprenylbenzoate <=> 2-Polyprenylphenol. 2-Polyprenylphenol + CO2 <=> 4-Hydroxy-3-polyprenylbenzoate (R04985, EC 4.1.1.98). Catalysed by 4-hydroxy-3-polyprenylbenzoate decarboxylase: lp12_2922; flavin prenyltransferase: lp12_2872.
4) 2-Polyprenylphenol <=> 2-Polyprenyl-6-hydroxyphenol. 2-Polyprenylphenol + NADPH + H+ + Oxygen <=> 2-Polyprenyl-6-hydroxyphenol + NADP+ + H2O (R08768, EC 1.14.13.240). Catalysed by 2-polyprenylphenol 6-hydroxylase: lp12_0080.
5) 2-Polyprenyl-6-hydroxyphenol <=> 2-Polyprenyl-6-methoxyphenol. 2-Polyprenyl-6-hydroxyphenol + S-Adenosyl-L-methionine <=> 2-Polyprenyl-6-methoxyphenol + S-Adenosyl-L-homocysteine (R08769, EC 2.1.1.222). Catalysed by 2-polyprenyl-6-hydroxyphenyl methylase / 3-demethylubiquinone-9 3-methyltransferase: lp12_1637.
6) 2-Polyprenyl-6-methoxyphenol <=> 2-Methoxy-6-all-trans-polyprenyl-1,4-benzoquinol. 2-Polyprenyl-6-methoxyphenol + Oxygen <=> 2-Methoxy-6-all-trans-polyprenyl-1,4-benzoquinol + H2O (R12658, EC 1.14.13.-). Catalysed by 2-octaprenyl-6-methoxyphenol hydroxylase: lp12_0079.
7) 2-Methoxy-6-all-trans-polyprenyl-1,4-benzoquinol <=> 5-Methoxy-2-methyl-3-(all-trans-polyprenyl)benzene-1,4-diol. S-Adenosyl-L-methionine + 2-Methoxy-6-all-trans-polyprenyl-1,4-benzoquinol <=> S-Adenosyl-L-homocysteine + 5-Methoxy-2-methyl-3-(all-trans-polyprenyl)benzene-1,4-diol (R09737, EC 2.1.1.201). Catalysed by demethylmenaquinone methyltransferase / 2-methoxy-6-polyprenyl-1,4-benzoquinol methylase: lp12_2891.
8) 5-Methoxy-2-methyl-3-(all-trans-polyprenyl)benzene-1,4-diol <=> 3-Demethylubiquinol. 5-Methoxy-2-methyl-3-(all-trans-polyprenyl)benzene-1,4-diol + Reduced acceptor + Oxygen <=> 3-Demethylubiquinol + Acceptor + H2O (R12067, EC 1.14.99.60). Catalysed by 3-demethoxyubiquinol 3-hydroxylase: lp12_0028.
9) 3-Demethylubiquinol <=> Ubiquinol. S-Adenosyl-L-methionine + 3-Demethylubiquinol <=> S-Adenosyl-L-homocysteine + Ubiquinol (R12657, EC 2.1.1.64). Catalysed by 2-polyprenyl-6-hydroxyphenyl methylase / 3-demethylubiquinone-9 3-methyltransferase: lp12_1637.

De novo pyrimidine biosynthesis, glutamine (+ PRPP) => UMP (module M00051, partly present)
1) L-Glutamine <=> Carbamoyl phosphate. 2 ATP + L-Glutamine + HCO3- + H2O <=> 2 ADP + Orthophosphate + L-Glutamate + Carbamoyl phosphate (R00575, EC 6.3.5.5). Catalysed by carbamoyl-phosphate synthase large subunit: lp12_2618; carbamoyl-phosphate synthase small subunit: lp12_1964.
2) Carbamoyl phosphate <=> N-Carbamoyl-L-aspartate. Carbamoyl phosphate + L-Aspartate <=> Orthophosphate + N-Carbamoyl-L-aspartate (R01397, EC 2.1.3.2). Catalysed by aspartate carbamoyltransferase catalytic subunit: lp12_0593.
3) N-Carbamoyl-L-aspartate <=> (S)-Dihydroorotate. (S)-Dihydroorotate + H2O <=> N-Carbamoyl-L-aspartate (R01993, EC 3.5.2.3). Catalysed by dihydroorotase: lp12_2955.
4) (S)-Dihydroorotate <=> Orotate. (S)-Dihydroorotate + Quinone <=> Orotate + Hydroquinone (R01868, EC 1.3.5.2). Catalysed by dihydroorotate dehydrogenase: lp12_1760.
5) Orotate + 5-Phospho-alpha-D-ribose 1-diphosphate <=> Orotidine 5'-phosphate. Orotidine 5'-phosphate + Diphosphate <=> Orotate + 5-Phospho-alpha-D-ribose 1-diphosphate (R01870, EC 2.4.2.10). Catalysed by orotate phosphoribosyltransferase: lp12_1185.
6) Orotidine 5'-phosphate <=> UMP. Orotidine 5'-phosphate <=> UMP + CO2 (R00965, EC 4.1.1.23). Catalysed by orotidine-5'-phosphate decarboxylase: lp12_1363.

Pyridoxal phosphate biosynthesis, erythrose-4P => pyridoxal-P (module M00124, partly present)
1) D-Erythrose 4-phosphate <=> 4-Phospho-D-erythronate. Reaction R01825. No gene is listed for this step.
2) 4-Phospho-D-erythronate <=> 2-Oxo-3-hydroxy-4-phosphobutanoate. 4-Phospho-D-erythronate + NAD+ <=> 2-Oxo-3-hydroxy-4-phosphobutanoate + NADH + H+ (R04210, EC 1.1.1.290). Catalysed by erythronate-4-phosphate dehydrogenase: lp12_0940.
3) 2-Oxo-3-hydroxy-4-phosphobutanoate <=> O-Phospho-4-hydroxy-L-threonine. O-Phospho-4-hydroxy-L-threonine + 2-Oxoglutarate <=> 2-Oxo-3-hydroxy-4-phosphobutanoate + L-Glutamate (R05085, EC 2.6.1.52). Catalysed by phosphoserine aminotransferase: lp12_1356.
4) O-Phospho-4-hydroxy-L-threonine <=> 2-Amino-3-oxo-4-phosphonooxybutyrate. O-Phospho-4-hydroxy-L-threonine + NAD+ <=> 2-Amino-3-oxo-4-phosphonooxybutyrate + NADH + H+ (R05681, EC 1.1.1.262). Catalysed by 4-hydroxythreonine-4-phosphate dehydrogenase: lp12_0302.
5) 2-Amino-3-oxo-4-phosphonooxybutyrate <=> 3-Amino-2-oxopropyl phosphate. 2-Amino-3-oxo-4-phosphonooxybutyrate <=> 3-Amino-2-oxopropyl phosphate + CO2 (R07406, EC 1.1.1.262). Catalysed by 4-hydroxythreonine-4-phosphate dehydrogenase: lp12_0302.
6) 3-Amino-2-oxopropyl phosphate <=> Pyridoxine phosphate. 3-Amino-2-oxopropyl phosphate + 1-Deoxy-D-xylulose 5-phosphate <=> Pyridoxine phosphate + Orthophosphate + 2 H2O (R05838, EC 2.6.99.2). Catalysed by pyridoxine 5-phosphate synthase: lp12_0968.
7) Pyridoxine phosphate <=> Pyridoxal phosphate. Pyridoxine phosphate + Oxygen <=> Hydrogen peroxide + Pyridoxal phosphate (R00278, EC 1.4.3.5). Catalysed by pyridoxamine 5'-phosphate oxidase: lp12_0541, lp12_2131.

Tyrosine degradation, tyrosine => homogentisate (module M00044, partly present)
1) L-Tyrosine <=> 3-(4-Hydroxyphenyl)pyruvate. L-Tyrosine + 2-Oxoglutarate <=> 3-(4-Hydroxyphenyl)pyruvate + L-Glutamate (R00734, EC 2.6.1.1, 2.6.1.9). Catalysed by aspartate aminotransferase: lp12_0071, lp12_2525; histidinol-phosphate aminotransferase: lp12_1179, lp12_1938.
2) 3-(4-Hydroxyphenyl)pyruvate <=> Homogentisate. 3-(4-Hydroxyphenyl)pyruvate + Oxygen <=> Homogentisate + CO2 (R02521, EC 1.13.11.27). Catalysed by 4-hydroxyphenylpyruvate dioxygenase: lp12_2270.
3) Homogentisate <=> 4-Maleylacetoacetate. Homogentisate + Oxygen <=> 4-Maleylacetoacetate (R02519, EC 1.13.11.5). Catalysed by homogentisate 1,2-dioxygenase: lp12_1222.
4) 4-Maleylacetoacetate <=> 4-Fumarylacetoacetate (R03181, EC 5.2.1.2). Catalysed by maleylacetoacetate isomerase: lp12_2272.
5) 4-Fumarylacetoacetate <=> Acetoacetate + Fumarate. Acetoacetate + Fumarate <=> 4-Fumarylacetoacetate + H2O (R01364, EC 3.7.1.2). Catalysed by fumarylacetoacetate (FAA) hydrolase: lp12_2271.

C5 isoprenoid biosynthesis, mevalonate pathway (module M00095, partly present)
1) Acetyl-CoA <=> Acetoacetyl-CoA. Reaction R00238 (lp12_1535, lp12_1764, lp12_1291), as in step 28 of module M00087.
2) Acetoacetyl-CoA + Acetyl-CoA <=> (S)-3-Hydroxy-3-methylglutaryl-CoA. Reaction R01978. No gene is listed for this step.
3) (S)-3-Hydroxy-3-methylglutaryl-CoA <=> (R)-Mevalonate. Reaction R02082. No gene is listed for this step.
4) (R)-Mevalonate <=> (R)-5-Phosphomevalonate. ATP + (R)-Mevalonate <=> ADP + (R)-5-Phosphomevalonate (R02245, EC 2.7.1.36). Catalysed by mevalonate kinase: lp12_1980.
5) (R)-5-Phosphomevalonate <=> (R)-5-Diphosphomevalonate. Reaction R03245. No gene is listed for this step.
6) (R)-5-Diphosphomevalonate <=> Isopentenyl diphosphate. ATP + (R)-5-Diphosphomevalonate <=> ADP + Orthophosphate + Isopentenyl diphosphate + CO2 (R01121, EC 4.1.1.33). Catalysed by diphosphomevalonate decarboxylase: lp12_1981.
7) Isopentenyl diphosphate <=> Dimethylallyl diphosphate (R01123, EC 5.3.3.2). Catalysed by isopentenyl-diphosphate Delta-isomerase: lp12_1992.

Ketone body biosynthesis, acetyl-CoA => acetoacetate/3-hydroxybutyrate/acetone (module M00088, partly present)
1) Acetyl-CoA <=> Acetoacetyl-CoA. Reaction R00238 (lp12_1535, lp12_1764, lp12_1291), as in step 28 of module M00087.
2) Acetoacetyl-CoA + Acetyl-CoA <=> (S)-3-Hydroxy-3-methylglutaryl-CoA. Reaction R01978. No gene is listed for this step.
3) (S)-3-Hydroxy-3-methylglutaryl-CoA <=> Acetoacetate + Acetyl-CoA. Reaction R01360 (lp12_1769), as in step 8 of module M00036.
4) Acetoacetate <=> (R)-3-Hydroxybutanoate. (R)-3-Hydroxybutanoate + NAD+ <=> Acetoacetate + NADH + H+ (R01361, EC 1.1.1.30). Catalysed by 3-hydroxybutyrate dehydrogenase: lp12_2308.
5) From the product of step 3: Acetoacetate <=> Acetone. Acetoacetate <=> Acetone + CO2 (R01366, EC 4.1.1.4). Catalysed by acetoacetate decarboxylase: lp12_0680.

Arginine biosynthesis, glutamate => acetylcitrulline => arginine (module M00845, partly present)
1) L-Glutamate <=> N-Acetyl-L-glutamate. Reaction R00259. No gene is listed for this step.
2) N-Acetyl-L-glutamate <=> N-Acetyl-L-glutamate 5-phosphate. Reaction R02649. No gene is listed for this step.
3) N-Acetyl-L-glutamate 5-phosphate <=> N-Acetyl-L-glutamate 5-semialdehyde. Reaction R03443. No gene is listed for this step.
4) N-Acetyl-L-glutamate 5-semialdehyde <=> N-Acetylornithine. N-Acetylornithine + 2-Oxoglutarate <=> N-Acetyl-L-glutamate 5-semialdehyde + L-Glutamate (R02283, EC 2.6.1.11). Catalysed by acetylornithine/N-succinyldiaminopimelate aminotransferase: lp12_2960.
5) N-Acetylornithine + Carbamoyl phosphate <=> N-Acetyl-L-citrulline. Reaction R07245. No gene is listed for this step.
6) N-Acetyl-L-citrulline <=> L-Citrulline. N-Acetyl-L-citrulline + H2O <=> Acetate + L-Citrulline (R09107, EC 3.5.1.16). Catalysed by acetylornithine deacetylase: lp12_1144.
7) L-Citrulline + L-Aspartate <=> N-(L-Arginino)succinate. Reaction R01954 (lp12_0497), as in step 2 of module M00844.
8) N-(L-Arginino)succinate <=> L-Arginine + Fumarate. Reaction R01086 (lp12_0498), as in step 3 of module M00844.

Adenine ribonucleotide degradation, AMP => Urate (module M00958, partly present)
1) AMP <=> IMP. Reaction R00181. No gene is listed for this step.
2) IMP <=> Inosine. IMP + H2O <=> Inosine + Orthophosphate (R01126, EC 3.1.3.5). Catalysed by 5'-nucleotidase: lp12_2670; 5'/3'-nucleotidase: surE (lp12_1219).
3) From the substrate of step 1: AMP <=> Adenosine. AMP + H2O <=> Adenosine + Orthophosphate (R00183, EC 3.1.3.5). Catalysed by 5'-nucleotidase: lp12_2670; 5'/3'-nucleotidase: surE.
4) Adenosine <=> Inosine. Adenosine + H2O <=> Inosine + Ammonia (R01560, EC 3.5.4.4). Catalysed by adenosine deaminase: lp12_0500, lp12_0585; purine-nucleoside/S-methyl-5'-thioadenosine phosphorylase / adenosine deaminase: lp12_1270.
